SRR9206279.asm1 (Gibbons-Lab/2021_microbiome_course_data): Lysine biosynthesis
Organism: an organism or community that the file does not name
7 reactions and 5 genes.
The model file names no subsystems; reactions are grouped by the subsystem or pathway that their identifiers have in BiGG, VMH, KEGG or MetaCyc, so a group may be only a fragment of its pathway.

reaction | equation | compartment | EC | gene rule | PMID
Dihydrodipicolinate reductase (NADH) reversible | 2,3-Dihydrodipicolinate + H+ + NADH → NAD+ + 2,3,4,5-Tetrahydrodipicolinate | cytosol | 1.3.1.26 | k141_21_21 | -
L-2,3,4,5-tetrahydrodipicolinate N2-acetyltransferase | Acetyl-CoA + H2O + 2,3,4,5-Tetrahydrodipicolinate ⇌ CoA + N-Acetyl-L-2-amino-6-oxopimelate | cytosol | 2.3.1.-, 2.3.1.89 | k141_5_155 or k141_5_66 | -
E N-acetyl-L,L-diaminopimelate aminotransferase | L-Glutamate + N-Acetyl-L-2-amino-6-oxopimelate ⇌ 2-Oxoglutarate + N6-Acetyl-LL-2,6-diaminoheptanedioate | cytosol | 2.6.1.- | k141_42_260 | -
AACT | Acetyl-CoA + 2-Oxoglutarate + H2O + 2 H+ ⇌ CoA + 2 Hydroxybutane 1 2 4 tricarboxylate C7H7O7 | cytosol | - | k141_51_96 | -
HCITI | 2 Hydroxybutane 1 2 4 tricarboxylate C7H7O7 ⇌ Homoisocitrate C7H7O7 | cytosol | - | - | -
HICITD | Homoisocitrate C7H7O7 + NAD+ ⇌ 2 Oxoadipate + CO2 + 3 H+ + NADH | cytosol | - | k141_51_96 | -
N-acetyl-L,L-diaminopimelate deacetylase | H2O + N6-Acetyl-LL-2,6-diaminoheptanedioate ⇌ LL-2,6-Diaminoheptanedioate + Acetate | cytosol | 3.5.1.47 | - | -

Genes: k141_51_96, k141_42_260, k141_21_21, k141_5_155, k141_5_66